One subsystem of AGORA2 Escherichia coli O104 H4 str 11 4404, a genome-scale metabolic model of Escherichia coli O104 H4 str 11 4404, version 2.01: 11 reactions and 10 genes.

1. 1-Phosphatidyl-1D-Myo-Inositol-3, 4-Bisphosphate 4-Phosphohydrolase, EC 3.1.3.66
   H2O + 1-phosphatidyl-1D-myo-inositol 3,4-bisphosphate(5-) → 1-phosphatidyl-1D-myo-inositol 3-phosphate(3-) + phosphate  (cytosol)
   Genes: EUHG_RS10455

2. Inositol-1, 4, 5-Trisphosphate 3-Kinase
   ATP + 1D-myo-inositol 1,4,5-trisphosphate(6-) → ADP + H+ + 1D-myo-inositol 1,3,4,5-tetrakisphosphate(8-)  (cytosol)
   Genes: WP_000570540.1 or EUHG_RS04850

3. Inositol-1, 3, 4, 5-Trisphosphate 5-Phosphatase
   H2O + 1D-myo-inositol 1,3,4,5-tetrakisphosphate(8-) → 1D-myo-inositol 1,3,4-trisphosphate(6-) + phosphate  (cytosol)
   Genes: WP_000589423.1

4. Inositol-1, 4, 5-Trisphosphate 5-Phosphatase
   H2O + 1D-myo-inositol 1,4,5-trisphosphate(6-) → (1R,2R,3R,4R,5R,6S)-2,3,5,6-tetrahydroxy-4-(phosphonatooxy)cyclohexyl phosphate + phosphate  (cytosol)
   Genes: WP_000589423.1

5. Myo-Inositol 1-Phosphatase, EC 3.1.3.25
   H2O + 1D-myo-inositol 1-phosphate(2-) → myo-inositol + phosphate  (cytosol)
   Genes: EUHG_RS19655

6. Inositol-3, 4-Bisphosphate 4-Phosphatase, EC 3.1.3.66
   H2O + 1D-myo-Inositol 3,4-bisphosphate → 1D-myo-inositol 3-phosphate(2-) + phosphate  (cytosol)
   Genes: EUHG_RS10455

7. Myo-Inositol 3-Phosphatase, EC 3.1.3.25
   H2O + 1D-myo-inositol 3-phosphate(2-) → myo-inositol + phosphate  (cytosol)
   Genes: EUHG_RS19655

8. Myo-Inositol 4-Phosphatase, EC 3.1.3.25
   H2O + 1D-myo-inositol 4-phosphate(2-) → myo-inositol + phosphate  (cytosol)
   Genes: EUHG_RS19655

9. myo-Inositol-hexakisphosphate 6-phosphohydrolase
   H2O + myo-inositol hexakisphosphate(12-) ⇌ myo-inositol 1,3,4,5,6-pentakisphosphate(10-) + phosphate  (cytosol)
   Genes: WP_001132955.1 or EUHG_RS09595

10. Phosphatidylinositol-3,4,5-trisphosphate 3-phosphohydrolase
   H2O + 1-phosphatidyl-1D-myo-inositol 3,4,5-trisphosphate(7-) ⇌ phosphatidylinositol 4,5-bisphosphate + phosphate  (cytosol)
   Genes: WP_000491522.1

11. ATP:1-phosphatidyl-1D-myo-inositol-4-phosphate 5-phosphotransferase
   ATP + 1-phosphatidyl-1D-myo-inositol 4-phosphate(3-) ⇌ ADP + H+ + phosphatidylinositol 4,5-bisphosphate  (cytosol)
   Genes: WP_000193393.1 or WP_000818618.1

Genes: EUHG_RS10455, WP_000589423.1, WP_000570540.1, EUHG_RS04850, EUHG_RS19655, WP_001132955.1, EUHG_RS09595, WP_000491522.1, WP_000193393.1, WP_000818618.1

Subsystem: Inositol phosphate metabolism